# Degradation of aromatic compounds - Salvelinus fontinalis (brook trout)
KEGG pathway sfon01220
Organism: Salvelinus fontinalis (brook trout) (Eukaryotes > Animals > Fishes > other Teleostei)
Genes are placed on KEGG's reference pathway by orthology. The organism may not use every step.
Class: Pathway map

[Reactions]
epsilon-Caprolactone => 6-Hydroxyhexanoic acid. epsilon-Caprolactone + H2O <=> 6-Hydroxyhexanoic acid (R03751, EC 3.1.1.17). Catalysed by gluconolactonase: 129842925, 129842929.
6-Hydroxyhexanoic acid => Adipate semialdehyde. 6-Hydroxyhexanoic acid + NADP+ <=> Adipate semialdehyde + NADPH + H+ (R05231, EC 1.1.1.2). Catalysed by alcohol dehydrogenase (NADP+): 129810785, 129826440, 129855499.
1-Hydroxymethylnaphthalene => 1-Naphthaldehyde. 1-Hydroxymethylnaphthalene + NAD+ <=> 1-Naphthaldehyde + NADH + H+ (R06917, EC 1.1.1.1). Catalysed by S-(hydroxymethyl)glutathione dehydrogenase / alcohol dehydrogenase: 129811797, 129858274.
(2-Naphthyl)methanol => 2-Naphthaldehyde. (2-Naphthyl)methanol + NAD+ <=> 2-Naphthaldehyde + NADH + H+ (R06927, EC 1.1.1.1). Catalysed by S-(hydroxymethyl)glutathione dehydrogenase / alcohol dehydrogenase: 129811797, 129858274.
